AGORA2 Clostridium botulinum A str Hall: Methionine and cysteine metabolism
Organism: Clostridium botulinum A str Hall
20 reactions and 26 genes.

- Acetyl-CoA + L-homoserine <-> O-Acetyl-L-homoserine + CoA in the cytosol. homoserine O-trans-acetylase (EC 2.3.1.31), encoded by 441771.6.1751.peg.
- O-Acetyl-L-homoserine + Reduced thioredoxin + thiosulfate(2-) <-> Acetate + H+ + L-homocysteine + Sulfite + Oxidized thioredoxin in the cytosol. O-Acetyl-L-homoserine acetate-lyase (EC 2.5.1.49), encoded by 441771.4.peg.1693.
- O-Acetyl-L-serine + Reduced thioredoxin + thiosulfate(2-) <-> Acetate + L-cysteine + H+ + Sulfite + Oxidized thioredoxin in the cytosol. cysteine synthase (Thiosulfate) (EC 2.5.1.47), encoded by 441771.4.peg.1107 or 441771.4.peg.205.
- L-cysteine + H2O -> Hydrogen sulfide + Ammonium + Pyruvate in the cytosol. Cysteine Desulfhydrase (EC 4.4.1.1), encoded by g.1489.peg.3140.
- O-Acetyl-L-serine + Hydrogen sulfide -> Acetate + L-cysteine + H+ in the cytosol. cysteine synthase (EC 2.5.1.47), encoded by 441771.6.1149_5.peg or 441771.6.201_5.peg or 441771.6.708_8.peg.
- Hydrogen sulfide + O-Succinyl-L-homoserine -> H+ + L-homocysteine + Succinate in the cytosol. O-succinylhomoserine lyase (H2S), irreversible (EC 4.2.99.9), encoded by g.1489.peg.476.
- S-Adenosyl-L-homocysteine + H2O <-> Adenosine + L-homocysteine in the cytosol. Adenosylhomocysteinase (EC 3.3.1.1), encoded by g.1489.peg.3279 or g.1489.peg.157.
- L-homocysteine + L-serine -> L-cystathionine + H2O in the cytosol. Cystathionine Beta-Synthase (EC 4.2.1.22), encoded by 441771.6.1149_5.peg or 441771.6.201_5.peg or 441771.6.708_8.peg.
- L-cystathionine + H2O -> 2-Oxobutanoate + L-cysteine + Ammonium in the cytosol. Cystathionine G-Lyase (EC 4.4.1.1), encoded by g.1489.peg.3140.
- L-cystathionine + H2O -> L-homocysteine + Ammonium + Pyruvate in the cytosol. cystathionine b-lyase (EC 4.4.1.8), encoded by 441771.6.1362_18.peg.
- 5-Methyltetrahydrofolate + L-homocysteine -> H+ + L-methionine + 5,6,7,8-Tetrahydrofolate in the cytosol. Methionine Synthase (EC 2.1.1.13), encoded by 441771.6.1581.peg.
- ATP + H2O + L-methionine -> S-Adenosyl-L-methionine + phosphate + Diphosphate in the cytosol. Methionine Adenosyltransferase (EC 2.5.1.6), encoded by g.1489.peg.103.
- S-Adenosyl-L-methionine + DNA cytosine -> S-Adenosyl-L-homocysteine + DNA 5-methylcytosine + H+ in the cytosol. S-Adenosyl-L-methionine DNA cytosine-5--methyltransferase, encoded by g.1489.peg.3334.
- S-Adenosyl-L-homocysteine + H2O <-> Adenine + S-Ribosyl-L-homocysteine in the cytosol. S-adenosylhomocysteine nucleosidase reversible (EC 3.2.2.9), encoded by (g.1489.peg.507) and (g.1489.peg.507).
- S-Ribosyl-L-homocysteine -> 4,5-dihydroxy-2,3-pentanedione + L-homocysteine in the cytosol. S-ribosylhomocysteine cleavage enzyme (EC 4.4.1.21), encoded by g.1489.peg.3354.
- L-Methionine Sulfoxide + Reduced thioredoxin <-> H2O + L-methionine + Oxidized thioredoxin in the cytosol. L-methionine-S-oxide reductase, reversible (EC 1.8.4.13, 1.8.4.14), encoded by g.1489.peg.59 or g.1489.peg.307.
- 3-Mercaptolactate + NAD+ <-> H+ + 3-mercaptopyruvate + NADH in the cytosol. 3-Mercaptolactate:NAD+ Oxidoreductase (EC 1.1.1.27), encoded by g.1489.peg.329.
- hydrogen cyanide + 3-mercaptopyruvate -> H+ + Pyruvate + thiocyanate in the cytosol. 3-Mercaptopyruvate Sulfurtransferase (EC 2.8.1.2), encoded by g.1489.peg.1279.
- Acetyl-CoA + L-serine -> O-Acetyl-L-serine + CoA in the cytosol. Serine acetyltransferase (EC 2.3.1.30), encoded by 441771.6.202_1.peg or 441771.6.2034_4.peg or 441771.6.2979_3.peg.
- L-serine -> Ammonium + Pyruvate in the cytosol. L-Serine Ammonia-Lyase Ec:4.3.1.17, encoded by (g.1489.peg.319) and (g.1489.peg.392).

Genes: g.1489.peg.3279, g.1489.peg.157, g.1489.peg.507, 441771.4.peg.1693, g.1489.peg.3334, g.1489.peg.3140, 441771.6.1149_5.peg, 441771.6.201_5.peg, 441771.6.708_8.peg, 441771.4.peg.1107, 441771.4.peg.205, 441771.6.1362_18.peg, 441771.6.1751.peg, g.1489.peg.329, g.1489.peg.1279, g.1489.peg.103, 441771.6.1581.peg, g.1489.peg.59, g.1489.peg.307, g.1489.peg.3354, 441771.6.202_1.peg, 441771.6.2034_4.peg, 441771.6.2979_3.peg, g.1489.peg.476, g.1489.peg.319, g.1489.peg.392